One subsystem of lane122s000539_shovill (franciscozorrilla/soil_auxo), a genome-scale metabolic model of an organism or community that the file does not name: 33 reactions and 39 genes.
The model file names no subsystems; reactions are grouped by the subsystem or pathway that their identifiers have in BiGG, VMH, KEGG or MetaCyc, so a group may be only a fragment of its pathway.

1. Acetylornithine deacetylase, EC 3.5.1.14, 3.5.1.16
   N2-Acetyl-L-ornithine + H2O → Acetate + Ornithine  (cytosol)
   Genes: contig00009_68

2. Ornithine cyclodeaminase, EC 4.3.1.12
   Ornithine ⇌ Ammonium + L-Proline  (cytosol)
   Genes: contig00012_44

3. Proline oxidase  L proline  NAD, EC 1.5.1.2, 1.5.99.8
   NAD+ + L-Proline → 1-Pyrroline-5-carboxylate + 2 H+ + NADH  (cytosol)
   Genes: contig00047_11

4. 1-pyrroline-5-carboxylate dehydrogenase, EC 1.2.1.88, 1.5.1.12
   1-Pyrroline-5-carboxylate + 2 H2O + NAD+ → L-Glutamate + H+ + NADH  (cytosol)
   Genes: contig00047_12

5. N-acetylglutamate synthase, EC 2.3.1.1
   Acetyl-CoA + L-Glutamate → N-Acetyl-L-glutamate + CoA + H+  (cytosol)
   Genes: contig00013_75

6. Acetylglutamate kinase, EC 2.7.2.8
   N-Acetyl-L-glutamate + ATP → N-Acetyl-L-glutamyl 5-phosphate + ADP  (cytosol)
   Genes: contig00013_76

7. N-acetyl-g-glutamyl-phosphate reductase, EC 1.2.1.38
   N-Acetyl-L-glutamate 5-semialdehyde + NADP+ + Phosphate ⇌ N-Acetyl-L-glutamyl 5-phosphate + H+ + NADPH  (cytosol)
   Genes: contig00013_74

8. Acetylornithine transaminase, EC 2.6.1.11
   N2-Acetyl-L-ornithine + 2-Oxoglutarate ⇌ N-Acetyl-L-glutamate 5-semialdehyde + L-Glutamate  (cytosol)
   Genes: contig00013_77

9. N-acetylornithine deacetylase
   N-Acetyl-L-glutamate 5-semialdehyde + H2O → Acetate + L-Glutamate 5-semialdehyde  (cytosol)
   Genes: contig00009_68

10. L-glutamate 5-semialdehyde dehydratase (spontaneous)
   L-Glutamate 5-semialdehyde → 1-Pyrroline-5-carboxylate + H2O + H+  (cytosol)
   Genes: none (spontaneous)

11. Pyrroline-5-carboxylate reductase, EC 1.5.1.2
   1-Pyrroline-5-carboxylate + 2 H+ + NADPH → NADP+ + L-Proline  (cytosol)
   Genes: contig00001_571 or contig00008_121 or contig00018_23 or contig00068_5

12. Pyrroline-5-carboxylate reductase(nadh), EC 1.5.1.2, 1.5.99.8
   1-Pyrroline-5-carboxylate + 2 H+ + NADH → NAD+ + L-Proline  (cytosol)
   Genes: contig00018_23

13. Glutamate 5-kinase, EC 2.7.2.11
   ATP + L-Glutamate → ADP + L-Glutamate 5-phosphate  (cytosol)
   Genes: contig00022_19

14. Glutamate-5-semialdehyde dehydrogenase, EC 1.2.1.41
   L-Glutamate 5-phosphate + H+ + NADPH → L-Glutamate 5-semialdehyde + NADP+ + Phosphate  (cytosol)
   Genes: contig00022_20

15. Adenosylmethionine decarboxylase, EC 4.1.1.50
   S-Adenosyl-L-methionine + H+ → S-Adenosylmethioninamine + CO2  (cytosol)
   Genes: contig00001_301 or contig00005_55

16. Spermidine synthase, EC 2.5.1.16
   S-Adenosylmethioninamine + Putrescine → 5-Methylthioadenosine + H+ + Spermidine  (cytosol)
   Genes: contig00002_65

17. Methylthioadenosine nucleosidase, EC 3.2.2.16, 3.2.2.9
   5-Methylthioadenosine + H2O → 5-Methylthio-D-ribose + Adenine  (cytosol)
   Genes: contig00001_550

18. 5-methylthioribose kinase, EC 2.7.1.100
   5-Methylthio-D-ribose + ATP → 5-Methylthio-5-deoxy-D-ribose 1-phosphate + ADP + H+  (cytosol)
   Genes: contig00011_20

19. 5-methylthioribose-1-phosphate isomerase, EC 5.3.1.23
   5-Methylthio-5-deoxy-D-ribose 1-phosphate ⇌ 5-Methylthio-5-deoxy-D-ribulose 1-phosphate  (cytosol)
   Genes: contig00011_21

20. 5-Methylthio-5-deoxy-D-ribulose 1-phosphate dehydratase, EC 4.2.1.109
   5-Methylthio-5-deoxy-D-ribulose 1-phosphate → 2,3-diketo-5-methylthio-1-phosphopentane + H2O  (cytosol)
   Genes: contig00011_15

21. Aminopeptidase (pro-gly)
   H2O + L-Prolinylglycine → Glycine + L-Proline  (cytosol)
   Genes: contig00002_352 or contig00008_108

22. Argininosuccinate synthase, EC 6.3.4.5
   L-Aspartate + ATP + L-Citrulline → AMP + N(omega)-(L-Arginino)succinate + H+ + Diphosphate  (cytosol)
   Genes: contig00001_264

23. Argininosuccinate lyase, EC 4.3.2.1
   N(omega)-(L-Arginino)succinate ⇌ L-Arginine + Fumarate  (cytosol)
   Genes: contig00001_265 or contig00023_45

24. Arginine decarboxylase, EC 4.1.1.19
   L-Arginine + H+ → Agmatine + CO2  (cytosol)
   Genes: contig00003_107

25. Agmatinase, EC 3.5.3.11
   Agmatine + H2O → Putrescine + Urea  (cytosol)
   Genes: contig00002_66 or contig00031_20

26. Putrescine Transaminase, EC 2.6.1.29, 2.6.1.82
   2-Oxoglutarate + Putrescine → 4-Aminobutanal + L-Glutamate  (cytosol)
   Genes: contig00010_76

27. Aminobutyraldehyde dehydrogenase, EC 1.2.1.-, 1.2.1.19, 1.2.1.3
   4-Aminobutanal + H2O + NAD+ → 4-Aminobutanoate + 2 H+ + NADH  (cytosol)
   Genes: contig00024_22

28. Carbamoyl-phosphate synthase (glutamine-hydrolysing), EC 6.3.5.5
   2 ATP + L-Glutamine + H2O + Bicarbonate → 2 ADP + Carbamoyl phosphate + L-Glutamate + 2 H+ + Phosphate  (cytosol)
   Genes: (contig00003_196 and contig00003_197) or (contig00013_78 and contig00013_79)

29. Trans-4-Hydroxy-L-proline:NAD+ 5-oxidoreductase Arginine and proline metabolism EC:1.5.1.2, EC 1.5.1.12
   Trans 4 Hydroxy L proline + NAD+ ⇌ L 1 Pyrroline 3 hydroxy 5 carboxylate + 2 H+ + NADH  (cytosol)

30. L-1-pyrroline-3-hydroxy-5-carboxylate dehydrogenase, EC 1.2.1.88, 1.5.1.12
   L 1 Pyrroline 3 hydroxy 5 carboxylate + 2 H2O + NAD+ → L erythro 4 Hydroxyglutamate + H+ + NADH  (cytosol)

31. L erythro 4 Hydroxyglutamate2 oxoglutarate aminotransferase, EC 2.6.1.23
   2-Oxoglutarate + L erythro 4 Hydroxyglutamate → 4 Hydroxy 2 oxoglutarate + L-Glutamate  (cytosol)
   Genes: contig00042_23

32. Succinate-semialdehyde dehydrogenase (NAD), EC 1.2.1.16, 1.2.1.24
   H2O + NAD+ + Succinic semialdehyde → 2 H+ + NADH + Succinate  (cytosol)
   Genes: contig00003_24 or contig00006_99 or contig00009_63

33. Succinate-semialdehyde dehydrogenase (NADP), EC 1.2.1.16, 1.2.1.79
   H2O + NADP+ + Succinic semialdehyde → 2 H+ + NADPH + Succinate  (cytosol)
   Genes: contig00003_24 or contig00006_99 or contig00009_63

Genes: contig00024_22, contig00013_76, contig00013_75, contig00009_68, contig00013_77, contig00001_301, contig00005_55, contig00002_66, contig00031_20, contig00013_74, contig00002_352, contig00008_108, contig00003_107, contig00001_265, contig00023_45, contig00001_264, contig00003_196, contig00003_197, contig00013_78, contig00013_79, contig00042_23, contig00022_20, contig00022_19, contig00011_15, contig00001_550, contig00011_21, contig00011_20, contig00012_44, contig00047_12, contig00001_571, contig00008_121, contig00018_23, contig00068_5, contig00047_11, contig00010_76, contig00002_65, contig00003_24, contig00006_99, contig00009_63

Subsystem: Arginine and proline metabolism